modelGb8_bin50 (Angione-Lab/XTREAM-WP2-metabolic-modelling): Glycolysis / Gluconeogenesis
Organism: an organism or community that the file does not name
4 reactions and 3 genes.
The model file names no subsystems; reactions are grouped by the subsystem or pathway that their identifiers have in BiGG, VMH, KEGG or MetaCyc, so a group may be only a fragment of its pathway.

reaction | equation | compartment | EC | gene rule | PMID
Hexokinase (D-glucose:ATP) | ATP + D-Glucose -> ADP + D-Glucose 6-phosphate + H+ | cytosol | 2.7.1.1, 2.7.1.2 | - | -
Phosphoenolpyruvate carboxykinase (GTP) | GTP + Oxaloacetate -> CO2 + GDP + Phosphoenolpyruvate | cytosol | 4.1.1.32 | NODE_17392_length_5420_cov_19_886673 | -
Phosphoglycerate mutase | D-Glycerate 2-phosphate <-> 3-Phospho-D-glycerate | cytosol | 5.4.2.1, 5.4.2.11, 5.4.2.12 | NODE_12611_length_6485_cov_14_598600 | -
Triose-phosphate isomerase | Dihydroxyacetone phosphate <-> Glyceraldehyde 3-phosphate | cytosol | 5.3.1.1 | NODE_136907_length_1475_cov_17_324648 | -

Genes: NODE_17392_length_5420_cov_19_886673, NODE_12611_length_6485_cov_14_598600, NODE_136907_length_1475_cov_17_324648